1310.8 (emmamglass/PATHGENN): One carbon pool by folate
Organism: Streptococcus sobrinus
14 reactions and 10 genes.
The model file names no subsystems; reactions are grouped by the subsystem or pathway that their identifiers have in BiGG, VMH, KEGG or MetaCyc, so a group may be only a fragment of its pathway.
The model names genes by KEGG entries, such as ssob:DK181_10070. These are probably homologs, not this organism's own genes.

reaction | equation | compartment | EC | gene rule | PMID
rxn32228_c: 5-Formyltetrahydrofolate Cyclo-Ligase | 5-Formyltetrahydrofolate + ATP -> ADP + Phosphate + 5-10-Methenyltetrahydrofolate | cytosol | 6.3.3.2 | ssob:DK181_10070 or lcn:C270_04450 or rum:CK1_06990 | -
rxn35343_c: N2-Formyl-N1-(5-phospho-D-ribosyl)glycinamide formyltransferase | Tetrahydrofolate + N-Formyl-GAR + 2 H+ <-> 5-10-Methenyltetrahydrofolate + GAR + H2O | cytosol | 2.1.2.2 | ssob:DK181_00310 | -
rxn35246_c: Methenyltetrahydrofolate Cyclohydrolase | H+ + 10-Formyltetrahydrofolate <-> H2O + 5-10-Methenyltetrahydrofolate | cytosol | 3.5.4.9 | ssob:DK181_08045 | -
rxn32777_c: Methylenetetrahydrofolate Dehydrogenase (Nadp+) | NADPH + 5-10-Methenyltetrahydrofolate <-> NADP + 5-10-Methylenetetrahydrofolate | cytosol | 1.5.1.5 | ssob:DK181_08045 | -
rxn35346_c: 5-Methyltetrahydrofolate:Nad+ Oxidoreductase | 5-10-Methylenetetrahydrofolate + NADH + H+ <-> 5-Methyltetrahydrofolate + NAD | cytosol | 1.5.1.20 | sags:SaSA20_1663 | -
rxn31870_c: 5,10-methylenetetrahydrofolate reductase (FADH)-(NADP) | NADPH + H+ + 5-10-Methylenetetrahydrofolate <-> NADP + 5-Methyltetrahydrofolate | cytosol | 1.5.1.20 | sags:SaSA20_1663 | -
rxn31923_c: Formate--Tetrahydrofolate Ligase | Formate + ATP + Tetrahydrofolate <-> ADP + Phosphate + 10-Formyltetrahydrofolate | cytosol | 6.3.4.3 | ssob:DK181_06190 | -
rxn30128_c: 10-Formyltetrahydrofolate:L-methionyl-tRNA N-formyltransferase | L-Methionyl-tRNA + 10-Formyltetrahydrofolate <-> N-Formylmethionyl-tRNA + H+ + Tetrahydrofolate | cytosol | 2.1.2.9 | ssob:DK181_08910 or eat:EAT1b_2867 | -
rxn12649_c: 5,6,7,8-Tetrahydrofolate:Nadp+ Oxidoreductase | Folate + 2 NADPH + 2 H+ <-> 2 NADP + Tetrahydrofolate | cytosol | 1.5.1.3 | ssob:DK181_05740 | -
rxn30104_c: 5,6,7,8-tetrahydrofolate:NADP+ oxidoreductase | NADP + Tetrahydrofolate <-> NADPH + H+ + Dihydrofolate | cytosol | 1.5.1.3 | ssob:DK181_05740 | -
rxn01601_c: Dihydrofolate:NAD+ oxidoreductase | NAD + Dihydrofolate <-> NADH + H+ + Folate | cytosol | 1.5.1.3 | ssob:DK181_05740 | -
rxn14120_c: 5,6,7,8-Tetrahydrofolate:NAD+ oxidoreductase | 2 NAD + Tetrahydrofolate <-> 2 NADH + 2 H+ + Folate | cytosol | 1.5.1.3 | ssob:DK181_05740 | -
rxn01602_c: Dihydrofolate:NADP+ oxidoreductase | NADP + Dihydrofolate <-> NADPH + H+ + Folate | cytosol | 1.5.1.3 | ssob:DK181_05740 | -
rxn32434_c: 5,6,7,8-Tetrahydrofolate:NAD+ oxidoreductase | NADH + H+ + Dihydrofolate <-> NAD + Tetrahydrofolate | cytosol | 1.5.1.3 | ssob:DK181_05740 | -

Genes: sags:SaSA20_1663, ssob:DK181_00310, ssob:DK181_06190, ssob:DK181_10070, lcn:C270_04450, rum:CK1_06990, ssob:DK181_08910, eat:EAT1b_2867, ssob:DK181_08045, ssob:DK181_05740